One subsystem of 1313.39228 (emmamglass/PATHGENN), a genome-scale metabolic model of an organism or community that the file does not name: 9 reactions and 13 genes.
The model file names no subsystems; reactions are grouped by the subsystem or pathway that their identifiers have in BiGG, VMH, KEGG or MetaCyc, so a group may be only a fragment of its pathway.
Gene identifiers with a prefix, such as bpsa:BBU_1201, appear to be sequence matches in KEGG and can belong to other species.

1. CobT, EC 2.4.2.21
   Dimethylbenzimidazole + Nicotinate ribonucleotide <=> Niacin + alpha-Ribazole 5'-phosphate + H+  (cytosol)
   Genes: bpsa:BBU_1201

2. alpha-ribazole 5-phosphate phosphatase, EC 3.1.3.73
   H2O + alpha-Ribazole 5'-phosphate => alpha-Ribazole + Phosphate  (cytosol)
   Genes: bpro:PMF13cell1_03450 or thep:DYI95_010310

3. adenosylcobyric acid synthase (glutamine-hydrolysing), EC 6.3.5.10
   Adenosyl cobyrinate diamide + 4 H2O + 4 ATP + 4 L-Glutamine <=> Adenosylcobyric acid + 4 ADP + 4 Phosphate + 4 L-Glutamate + 4 H+  (cytosol)
   Genes: cbb:CLD_3646

4. Anaerobic Cobalt Chelatase, EC 4.99.1.3
   Co2+ + Sirohydrochlorin <=> Cobalt-precorrin 2 + 2 H+  (cytosol)
   Genes: kal:KALB_1452 or lgo:JCM16774_2166

5. Hydroxymethylbilane hydro-lyase(cyclizing), EC 4.2.1.75
   Hydroxymethylbilane <=> UroporphyrinogenIII + H2O  (cytosol)
   Genes: tvu:AB849_013105

6. Uroporphyrinogen Methyltransferase, EC 2.1.1.107
   2 S-Adenosyl-L-methionine + UroporphyrinogenIII <=> Precorrin 2 + 2 S-Adenosyl-homocysteine + H+  (cytosol)
   Genes: tvu:AB849_013105

7. S-Adenosyl-L-Methionine:Cobalt-Precorrin-5B (C1)-Methyltransferase, EC 2.1.1.195
   Cobalt-precorrin 5B + S-Adenosyl-L-methionine <=> Cobalt-precorrin 6 + S-Adenosyl-homocysteine + H+  (cytosol)
   Genes: fpr:FP2_02770 or fpra:CG447_11805 or fpa:FPR_29210 or pth:PTH_0951

8. FCLT, EC 4.99.1.1
   Protoporphyrin + Fe2+ <=> Heme + 2 H+  (cytosol)
   Genes: std:SPPN_05065

9. Coproporphyrinogen-Iii:S-Adenosyl-L-Methionine Oxidoreductase(Decarboxylating), EC 1.3.98.3, 1.3.99.22
   CoproporphyrinogenIII + 2 S-Adenosyl-L-methionine <=> ProtoporphyrinogenIX + 2 5'-Deoxyadenosine + 2 CO2 + 2 L-Methionine  (cytosol)
   Genes: bwh:A9C19_05950

Genes: bpsa:BBU_1201, cbb:CLD_3646, kal:KALB_1452, lgo:JCM16774_2166, bpro:PMF13cell1_03450, thep:DYI95_010310, tvu:AB849_013105, fpr:FP2_02770, fpra:CG447_11805, fpa:FPR_29210, pth:PTH_0951, std:SPPN_05065, bwh:A9C19_05950

Subsystem: Porphyrin and chlorophyll metabolism